# De Novo Triacylglycerol Biosynthesis TG(18:2(9Z,12Z)/16:1(9Z)/22:5(7Z,10Z,13Z,16Z,19Z)) (SMP0156713)

Organism: Bos taurus
Category: Metabolite Pathway / Metabolic
Propagated by homology from SMP0024224

## Summary
A triglyceride (TG, triacylglycerol, TAG, or triacylglyceride) is an ester derived from glycerol and three fatty acids. Triglycerides are the main constituents of body fat in humans and other animals, as well as vegetable fat. They are also present in the blood to enable the bidirectional transference of adipose fat and blood glucose from the liver, and are a major component of human skin oils. (Wikipedia) De novo biosynthesis of triglycerides is also known as the phosphatidic acid pathway, and it is mainly associated with the liver and adipose tissue. All membrane-localized enzymes are coloured dark green in the image. First, dihydroxyacetone phosphate (or glycerone phosphate) from glycolysis is used by the cytosolic enzyme glycerol-3-phosphate dehydrogenase [NAD(+)] to synthesize sn-glycerol 3-phosphate. Second, the mitochondrial outer membrane enzyme glycerol-3-phosphate acyltransferase esterifies an acyl-group to the sn-1 position of sn-glycerol 3-phosphate to form 1-acyl-sn-glycerol 3-phosphate (lysophosphatidic acid or LPA). The next three steps are localized to the endoplasmic reticulum membrane. The enzyme 1-acyl-sn-glycerol-3-phosphate acyltransferase converts LPA into phosphatidic acid (1,2-diacyl-sn-glycerol 3-phosphate) by esterifying an acyl-group to the sn-2 position of the glycerol backbone. Next, magnesium-dependent phosphatidate phosphatase catalyzes the conversion of phosphatidic acid into diacylglycerol. Last, the enzyme diacylglycerol O-acyltransferase synthesizes triacylglycerol from diacylglycerol and a fatty acyl-CoA.

## Reactions among these elements
1. Dihydroxyacetone phosphate + NADH => Glycerol 3-phosphate + NAD; catalysed by Glycerol-3-phosphate dehydrogenase [NAD(+)], cytoplasmic (GPD1)
2. Linoleoyl-CoA + Glycerol 3-phosphate => Coenzyme A + LysoPA(18:2(9Z,12Z)/0:0); catalysed by Glycerol-3-phosphate acyltransferase (GNPAT), glycerol-3-phosphate acyltransferase
3. LysoPA(18:2(9Z,12Z)/0:0) + Palmitoleyl-CoA => Coenzyme A + PA(18:2(9Z,12Z)/16:1(9Z)); catalysed by 1-Acyl-sn-glycerol-3-phosphate acyltransferase
4. PA(18:2(9Z,12Z)/16:1(9Z)) + Water => DG(18:2(9Z,12Z)/16:1(9Z)/0:0) + Phosphate; catalysed by Phosphatidate phosphatase
5. DG(18:2(9Z,12Z)/16:1(9Z)/0:0) + Clupanodonoyl-CoA => TG(18:2(9Z,12Z)/16:1(9Z)/22:5(7Z,10Z,13Z,16Z,19Z)) + Coenzyme A; catalysed by Diacylglycerol O-acyltransferase

## Proteins
Glycerol-3-phosphate dehydrogenase [NAD(+)], cytoplasmic (GPD1, Q5EA88)

## Metabolites
Clupanodonoyl-CoA; Coenzyme A; DG(18:2(9Z,12Z)/16:1(9Z)/0:0); Dihydroxyacetone phosphate; Glycerol 3-phosphate; Hydrogen Ion; Linoleoyl-CoA; LysoPA(18:2(9Z,12Z)/0:0); NAD; NADH; PA(18:2(9Z,12Z)/16:1(9Z)); Palmitoleyl-CoA; Phosphate; TG(18:2(9Z,12Z)/16:1(9Z)/22:5(7Z,10Z,13Z,16Z,19Z)); Water

## References
PMID 16305752, PMID 16276094, PMID 11860120, PMID 19393038, PMID 11827942, PMID 12077321